Lactobacillus taiwanensis DSM 21401 (Tjmoutinho/Lactobacillus), a genome-scale metabolic model of Lactobacillus taiwanensis DSM 21401: subsystems with one or two reactions
The model file names no subsystems; reactions are grouped by the subsystem or pathway that their identifiers have in BiGG, VMH, KEGG or MetaCyc, so a group may be only a fragment of its pathway.

Limonene and pinene degradation
- H2O + NAD + trans-2-Methyl-5-isopropylhexa-2,5-dienal ⇌ NADH + 2 H+ + trans-2-Methyl-5-isopropylhexa-2,5-dienoic acid in the cytosol. trans-2-Methyl-5-isopropylhexa-2,5-dienal dehydrogenase (EC 1.2.1.-), encoded by 1423809_._3_._peg_._610.
- H2O + NAD + cis-2-Methyl-5-isopropylhexa-2,5-dienal ⇌ NADH + 2 H+ + cis-2-Methyl-5-isopropylhexa-2,5-dienoic acid in the cytosol. cis-2-Methyl-5-isopropylhexa-2,5-dienal dehydrogenase (EC 1.2.1.-), encoded by 1423809_._3_._peg_._610.

S-adenosyl-L-methionine cycle I
- S-Ribosylhomocysteine → Homocysteine + 4-5-dihydroxy-2-3-pentanedione in the cytosol. S-ribosylhomocysteine lyase (EC 4.4.1.21), encoded by 1423809_._3_._peg_._1805.

Methane metabolism
- ATP + D-fructose-6-phosphate ⇌ ADP + H+ + D-fructose-1,6-bisphosphate in the cytosol. ATP:D-fructose-6-phosphate 1-phosphotransferase (EC 2.7.1.11), encoded by 1423809_._3_._peg_._1044 or (1423809_._3_._peg_._1854 or 1423809_._3_._peg_._1855).
- D-fructose-1,6-bisphosphate ⇌ Glycerone-phosphate + Glyceraldehyde3-phosphate in the cytosol. D-fructose-1,6-bisphosphate D-glyceraldehyde-3-phosphate-lyase (glycerone-phosphate-forming) (EC 4.1.2.13), encoded by 1423809_._3_._peg_._1698.

Citrate cycle (TCA cycle)
- ATP + CoA + Citrate ⇌ ADP + Phosphate + Acetyl-CoA + Oxaloacetate in the cytosol. acetyl-CoA:oxaloacetate C-acetyltransferase [(pro-S)-carboxymethyl-forming, ADP-phosphorylating] (EC 2.3.3.8), encoded by 1423809_._3_._peg_._1223.
- L-Malate ⇌ H2O + Fumarate in the cytosol. (S)-malate hydro-lyase (fumarate-forming) (EC 4.2.1.2), encoded by 1423809_._3_._peg_._459.

(aminomethyl)phosphonate degradation
- H2O + PPi → 2 Phosphate + H+ in the cytosol. diphosphate phosphohydrolase (EC 3.6.1.1), encoded by 1423809_._3_._peg_._892.

beta-Alanine metabolism
- H2O + N-Acetyl-beta-alanine ⇌ Acetate + beta-Alanine in the cytosol. N-Acetyl-beta-alanine amidohydrolase (EC 3.5.1.21), encoded by 1423809_._3_._peg_._742.

Phosphonate and phosphinate metabolism
- CTP + Ciliatine ⇌ PPi + H+ + CMPciliatine in the cytosol. CTP:ethanolamine-phosphate cytidylyltransferase (EC 2.7.7.14), encoded by 1423809_._3_._peg_._1594.

Ascorbate and aldarate metabolism
- D-Mucic acid → H2O + 5-Dehydro-4-deoxy-D-glucarate in the cytosol. galactarate hydro-lyase (5-dehydro-4-deoxy-D-glucarate-forming) (EC 4.2.1.42), encoded by 1423809_._3_._peg_._1077.
- Phosphate + H+ + GDP-L-galactose ⇌ GDP + L-Galactose 1-phosphate in the cytosol. rxn07493 (EC 2.7.7.-, 2.7.7.69), encoded by 1423809_._3_._peg_._1012.

Taurine and hypotaurine metabolism
- ATP + Acetate ⇌ ADP + Acetylphosphate in the cytosol. ATP:acetate phosphotransferase (EC 2.7.2.1, 2.7.2.15), encoded by 1423809_._3_._peg_._106 or 1423809_._3_._peg_._1277.
- Phosphate + Acetyl-CoA ⇌ CoA + Acetylphosphate in the cytosol. acetyl-CoA:phosphate acetyltransferase (EC 2.3.1.8), encoded by 1423809_._3_._peg_._1305.

pyruvate fermentation to opines
- H2O + NAD + beta-Alanopine ⇌ NADH + Pyruvate + H+ + beta-Alanine in the cytosol. N-(D-1-carboxyethyl)-beta-alanine:NAD+ oxidoreductase (beta-alanine-forming) (EC 1.5.1.26), encoded by 1423809_._3_._peg_._438.

Phenylalanine metabolism
- NAD + CoA + Acetaldehyde ⇌ NADH + Acetyl-CoA + H+ in the cytosol. acetaldehyde:NAD+ oxidoreductase (CoA-acetylating) (EC 1.2.1.10), encoded by 1423809_._3_._peg_._1598.
- L-Phenylalanine + H+ → CO2 + Phenethylamine in the cytosol. L-phenylalanine carboxy-lyase (phenylethylamine-forming) (EC 4.1.1.28, 4.1.1.53), encoded by 1423809_._3_._peg_._800.

Fatty Acid Degradation
- 2 Acetyl-CoA ⇌ CoA + Acetoacetyl-CoA in the cytosol. Acetyl-CoA:acetyl-CoA C-acetyltransferase (EC 2.3.1.9), encoded by 1423809_._3_._peg_._1565 or 1423809_._3_._peg_._1565.
- NAD + 1-Alcohol ⇌ NADH + H+ + RCHO in the cytosol. primary_alcohol:NAD+ oxidoreductase (EC 1.1.1.1, 1.1.1.71), encoded by 1423809_._3_._peg_._1598 or 1423809_._3_._peg_._961 or 1423809_._3_._peg_._989.

L-proline biosynthesis II (from arginine)
- H2O + 2 H+ + Citrulline ⇌ CO2 + NH3 + Ornithine in the cytosol. L-Citrulline N5-carbamoyldihydrolase (EC 3.5.1.20), encoded by 1423809_._3_._peg_._316.

poly(ribitol phosphate) wall teichoic acid biosynthesis I (B. subtilis)
- UDP-N-acetyl-D-mannosamine + Undecaprenyl diphospho N-acetyl-glucosamine ⇌ UDP + N-Acetyl-beta-D-mannosaminyl-1,4-N-acetyl-D- glucosaminyldiphosphoundecaprenol in the cytosol. UDP-N-acetyl-D-mannosamine:N-acetyl-beta-D-glucosaminyldiphosphoundecaprenol beta-1,4-N-acetylmannosaminyltransferase (EC 2.4.1.187), encoded by 1423809_._3_._peg_._1630.

Steroid biosynthesis
- S-Adenosyl-L-methionine + Cycloartenol ⇌ S-Adenosyl-homocysteine + H+ + 24-Methylenecycloartanol in the cytosol. rxn07312 (EC 2.1.1.41), encoded by 1423809_._3_._peg_._437.
- S-Adenosyl-L-methionine + Zymosterol ⇌ S-Adenosyl-homocysteine + H+ + Fecosterol in the cytosol. S-Adenosyl-L-methionine:zymosterol C-methyltransferase (EC 2.1.1.41), encoded by 1423809_._3_._peg_._437.

fructan biosynthesis
- 2 Sucrose ⇌ D-Glucose + 1F-beta-D-Fructosylsucrose in the cytosol. sucrose:sucrose 1'-beta-D-fructosyltransferase (EC 2.4.1.99), encoded by 1423809_._3_._peg_._1633.

glycerol degradation I
- Glycerol [cytosol] ⇌ Glycerol [extracellular]. glycerol transport in/out via diffusion reversible, encoded by 1423809_._3_._peg_._1711.

citrate lyase activation
- ATP + Dephospho-CoA ⇌ Adenine + 2'-(5''-triphosphoribosyl)-3'-dephospho-CoA in the cytosol. ATP:3'-dephospho-CoA 5-triphosphoribosyltransferase (EC 2.4.2.52, 2.7.8.25), encoded by 1423809_._3_._peg_._1203.

Clavulanic acid biosynthesis
- L-Arginine + Glyceraldehyde3-phosphate ⇌ Phosphate + H+ + L-N2-(2-Carboxyethyl)arginine in the cytosol. rxn03762 (EC 2.5.1.66), encoded by 1423809_._3_._peg_._619.

Carbon fixation in photosynthetic organisms
- Sedoheptulose 1,7-bisphosphate ⇌ Glycerone-phosphate + D-Erythrose4-phosphate in the cytosol. Sedoheptulose 1,7-bisphosphate D-glyceraldehyde-3-phosphate-lyase (EC 4.1.2.-, 4.1.2.13), encoded by 1423809_._3_._peg_._1698.
- Phosphate + D-fructose-6-phosphate → H2O + Acetylphosphate + D-Erythrose4-phosphate in the cytosol. D-fructose-6-phosphate D-erythrose-4-phosphate-lyase (adding phosphate; acetyl-phosphate-forming) (EC 4.1.2.22), encoded by 1423809_._3_._peg_._218.

Synthesis and degradation of ketone bodies
- H2O + Acetyl-CoA + Acetoacetyl-CoA → CoA + H+ + HMG-CoA in the cytosol. acetyl-CoA:acetoacetyl-CoA C-acetyltransferase (thioester-hydrolysing, carboxymethyl-forming) (EC 2.3.3.10, 4.1.3.5), encoded by 1423809_._3_._peg_._1563.

Ether lipid metabolism
- CMP + 2 H+ + Plasmenylethanolamine ⇌ CDPethanolamine + 1-Alkenyl-2-acylglycerol in the cytosol. rxn07261 (EC 2.7.8.1), encoded by 1423809_._3_._peg_._1163.
- CDPethanolamine + 1-Alkyl-2-acylglycerol ⇌ CMP + 2 H+ + 1-Alkyl-2-acylglycerophosphoethanolamine in the cytosol. CDPethanolamine:1-alkyl-2-acylglycerol ethanolaminephosphotransferase (EC 2.7.8.1), encoded by 1423809_._3_._peg_._1163.

succinoglycan biosynthesis
- UDP-galactose + Undecaprenylphosphate ⇌ UMP + alpha-D-Galactosyl-diphosphoundecaprenol in the cytosol. UDP galactose:undecaprenyl-phosphate galactose phosphotransferase (EC 2.7.8.6), encoded by 1423809_._3_._peg_._1107.

Polycyclic aromatic hydrocarbon degradation
- H2O + NAD + 1-Hydroxy-2-naphthaldehyde ⇌ NADH + 2 H+ + 1-Hydroxy-2-naphthoate in the cytosol. rxn03921 (EC 1.2.1.-), encoded by 1423809_._3_._peg_._610.
- H2O + NAD + o-Formylbenzoic acid ⇌ NADH + 2 H+ + Phthalate in the cytosol. 2-formylbenzoate:NAD+ oxidoreductase (EC 1.2.1.78), encoded by 1423809_._3_._peg_._610.

Lysine degradation
- 2-Oxo-6-aminocaproate → H2O + H+ + delta1-Piperideine-2-carboxylate in the cytosol. 6-Amino-2-oxohexanoate cyclation, no gene assigned.

Chloroalkane and chloroalkene degradation
- NAD + trans-3-Chloro-2-propene-1-ol ⇌ NADH + H+ + 3-Chloroallyl aldehyde in the cytosol. trans-3-Chloro-2-propene-1-ol:NAD+ oxidoreductase (EC 1.1.1.1), encoded by 1423809_._3_._peg_._1598 or 1423809_._3_._peg_._961 or 1423809_._3_._peg_._989.
- NAD + cis-3-Chloro-2-propene-1-ol ⇌ NADH + H+ + cis-3-Chloroallyl aldehyde in the cytosol. cis-3-Chloro-2-propene-1-ol:NAD+ oxidoreductase (EC 1.1.1.1), encoded by 1423809_._3_._peg_._1598 or 1423809_._3_._peg_._961 or 1423809_._3_._peg_._989.

Flavone and flavonol biosynthesis
- S-Adenosyl-L-methionine + Apigenin ⇌ S-Adenosyl-homocysteine + H+ + Acacetin in the cytosol. S-Adenosyl-L-methionine:5,7,4'-trihydroxyflavone 4'-O-methyltransferase (EC 2.1.1.75), encoded by 1423809_._3_._peg_._405.

Butanoate metabolism
- ACTN ⇌ (S)-Acetoin in the cytosol. (R)-Acetoin racemase (EC 5.1.2.4), encoded by 1423809_._3_._peg_._143.

rubber biosynthesis
- Isopentenyldiphosphate + Farnesyldiphosphate → PPi + H+ + trans,trans,cis-Geranylgeranyl diphosphate in the cytosol. Farnesyl diphosphate:Isopentenyl diphosphate farnesyl cistransferase (EC 2.5.1.-), encoded by 1423809_._3_._peg_._412.

Nitrogen metabolism
- H2O + NADP + Nitrite ⇌ NADPH + H+ + Nitrate in the cytosol. nitrite:NADP+ oxidoreductase (EC 1.7.1.2, 1.7.1.3), encoded by 1423809_._3_._peg_._56.

sophoraflavanone G biosynthesis
- DMAPP + Leachianone G ⇌ PPi + H+ + Sophoraflavanone G in the cytosol. dimethylallyl-diphosphate:leachianone-G 2''-dimethylallyltransferase (EC 2.5.1.71), encoded by 1423809_._3_._peg_._1571.

glycerol degradation V
- Phosphoenolpyruvate + Glycerone ⇌ Pyruvate + Glycerone-phosphate in the cytosol. Phosphoenolpyruvate:glycerone phosphotransferase (EC 2.7.1.121), encoded by 1423809_._3_._peg_._1729 or 1423809_._3_._peg_._1729 or 1423809_._3_._peg_._1728 or 1423809_._3_._peg_._1727.

heterolactic fermentation
- NAD + 6-Phospho-D-gluconate ⇌ NADH + CO2 + D-Ribulose5-phosphate in the cytosol. rxn11040 (EC 1.1.1.343, 1.1.1.44), encoded by 1423809_._3_._peg_._1408.

ATP biosynthesis
- ADP [cytosol] + Phosphate [cytosol] + 4 H+ [extracellular] ⇌ H2O [cytosol] + ATP [cytosol] + 3 H+ [cytosol]. F(1)-ATPase (EC 3.6.3.14, 7.1.2.2), encoded by 1423809_._3_._peg_._1195 and 1423809_._3_._peg_._1196 and 1423809_._3_._peg_._1197 and 1423809_._3_._peg_._1198 and 1423809_._3_._peg_._1199.

D-Alanine metabolism
- L-Alanine ⇌ D-Alanine in the cytosol. alanine racemase (EC 5.1.1.1), encoded by 1423809_._3_._peg_._568 or 1423809_._3_._peg_._1494.
- ATP + 2 D-Alanine → ADP + Phosphate + H+ + Ala-Ala in the cytosol. D-AlanineD-Alanine ligase (ADP-forming) (EC 6.3.2.4), no gene assigned.

Lipopolysaccharide biosynthesis
- CTP + KDO → PPi + H+ + CMP-KDO in the cytosol. CTP:3-deoxy-D-manno-octulosonate cytidylyltransferase (EC 2.7.7.38), encoded by 1423809_._3_._peg_._413.

superpathway of methylglyoxal degradation
- D-Lactate + Ubiquinone-8 → Pyruvate + Ubiquinol-8 in the cytosol. D-lactate dehydrogenase (EC 1.1.-.-, 1.1.2.4, 1.1.5.-), encoded by 1423809_._3_._peg_._474.

aerobic respiration I (cytochrome c)
- NADH + H+ + Ubiquinone-8 → NAD + Ubiquinol-8 in the cytosol. dihydronicotinamide adenine dinucleotide-coenzyme Q reductase (EC 1.6.5.2, 1.6.5.3, 1.6.5.9), encoded by 1423809_._3_._peg_._812.

dibenzothiophene desulfurization
- H2O + 2'-Hydroxybiphenyl-2-sulfinate ⇌ Sulfite + 2-Biphenylol in the cytosol. 2'-hydroxybiphenyl-2-sulfinate sulfohydrolase (EC 3.13.1.3), encoded by 1423809_._3_._peg_._632.

lactose degradation II
- H2O + 3-Ketolactose ⇌ beta-D-Glucose + 3-Keto-beta-D-galactose in the cytosol. 3-Ketolactose galactohydrolase (EC 3.2.1.23), encoded by 1423809_._3_._peg_._1332.

Carotenoid biosynthesis
- Violaxanthin ⇌ Neoxanthin in the cytosol. violaxanthin-neoxanthin isomerase (epoxide-opening) (EC 5.3.99.9), encoded by 1423809_._3_._peg_._386 or 1423809_._3_._peg_._684.
- 9'-cis-Neoxanthin ⇌ 9-cis-Violaxanthin in the cytosol. violaxanthin-neoxanthin isomerase (epoxide-opening) (EC 5.3.99.9), encoded by 1423809_._3_._peg_._386 or 1423809_._3_._peg_._684.

Cyanoamino acid metabolism
- (Z)-Phenylacetaldehyde oxime ⇌ H2O + Benzyl cyanide in the cytosol. (Z)-phenylacetaldehyde-oxime hydro-lyase (EC 4.99.1.7), encoded by 1423809_._3_._peg_._568.

ophiobolin F biosynthesis
- Isopentenyldiphosphate + Geranylgeranyl diphosphate → PPi + H+ + pendp in the cytosol. geranylgeranyl-diphosphate:isopentenyl-diphosphate transtransferase (EC 2.5.1.81), encoded by 1423809_._3_._peg_._20.

Valine, leucine and isoleucine degradation
- Acetyl-CoA + Propionyl-CoA ⇌ CoA + 2-Methylacetoacetyl-CoA in the cytosol. acetyl-CoA:propanoyl-CoA 2-C-acetyltransferase (EC 2.3.1.16, 2.3.1.9), encoded by 1423809_._3_._peg_._1565.
- H2O + NAD + L-Leucine → NADH + NH3 + H+ + 4MOP in the cytosol. L-leucine:NAD+ oxidoreductase(deaminating) (EC 1.4.1.9), no gene assigned.

Metabolism of xenobiotics by cytochrome P450
- NADH + H+ + Chloral hydrate ⇌ H2O + NAD + Trichloroethanol in the cytosol. Trichloroethanol:NAD+ oxidoreductase (EC 1.1.1.1), encoded by 1423809_._3_._peg_._1598 or 1423809_._3_._peg_._961 or 1423809_._3_._peg_._989.

Glycosphingolipid biosynthesis - ganglio series
- CMP-N-acetylneuraminate + GM3 ⇌ CMP + H+ + GD3 in the cytosol. CMP-N-acetylneuraminate:alpha-N-acetylneuraminyl-2,3-beta-D-galactoside alpha-2,8-N-acetylneuraminyltransferase (EC 2.4.99.8), encoded by 1423809_._3_._peg_._155.
- H2O + GM1 ⇌ Galactose + GM2 in the cytosol. D-Galactosyl-N-acetyl-D-galactosaminyl-(N-acetylneuraminyl)-D- galactosyl-D-glucosylceramide galactohydrolase (EC 3.2.1.23), encoded by 1423809_._3_._peg_._1332.

Benzoate degradation
- H+ + 4-Carboxymuconolactone → CO2 + 3-oxoadipate-enol-lactone in the cytosol. 4-Carboxymuconolactone carboxy-lyase (EC 4.1.1.44), encoded by 1423809_._3_._peg_._1605.
- H2O + NADP + CO2 + Quinol → NADPH + O2 + 2 H+ + 4-Hydroxybenzoate in the cytosol. 4-hydroxybenzoate,NADPH:oxygen oxidoreductase (1-hydroxylating, decarboxylating) (EC 1.14.13.64), no gene assigned.

L-lysine biosynthesis V
- NADPH + H+ + N2-Acetyl-L-aminoadipyl-delta-phosphate → NADP + Phosphate + N2-Acetyl-L-aminoadipate semialdehyde in the cytosol. rxn04658 (EC 1.2.1.-), encoded by 1423809_._3_._peg_._610.

Glycerolipid metabolism
- NAD + Glycerol ⇌ NADH + H+ + D-Glyceraldehyde in the cytosol. Glycerol:NAD+ oxidoreductase (EC 1.1.1.-, 1.1.1.1, 1.1.1.21), encoded by 1423809_._3_._peg_._1598 or 1423809_._3_._peg_._961 or 1423809_._3_._peg_._989.

Drug metabolism - other enzymes
- H2O + H+ + 5'-Deoxy-5-fluorocytidine ⇌ NH3 + Doxifluridine in the cytosol. 5'-deoxy-5-fluorocytidine aminohydrolase (EC 3.5.4.5), encoded by 1423809_._3_._peg_._158.

C5-Branched dibasic acid metabolism
- CO2 + 2-Oxobutyrate ⇌ H+ + Methyloxaloacetate in the cytosol. methyloxaloacetate carboxy-lyase (2-oxobutanoate-forming) (EC 4.1.1.3), encoded by 1423809_._3_._peg_._862.

sedoheptulose bisphosphate bypass
- ATP + Sedoheptulose7-phosphate ⇌ ADP + H+ + Sedoheptulose 1,7-bisphosphate in the cytosol. ATP:Sedoheptulose 7-phosphate 1-phosphotransferase (EC 2.7.1.11), encoded by 1423809_._3_._peg_._1044 or (1423809_._3_._peg_._1854 or 1423809_._3_._peg_._1855).

Glyoxylate and dicarboxylate metabolism
- H+ + Hydroxypyruvate ⇌ CO2 + Glycolaldehyde in the cytosol. hydroxypyruvate carboxy-lyase (glycolaldehyde-forming) (EC 4.1.1.40), encoded by 1423809_._3_._peg_._1605.

pentose phosphate pathway (oxidative branch) I
- NADP + D-glucose-6-phosphate ⇌ NADPH + H+ + 6-phospho-D-glucono-1-5-lactone in the cytosol. D-glucose-6-phosphate:NADP+ 1-oxidoreductase (EC 1.1.1.363, 1.1.1.49), encoded by 1423809_._3_._peg_._92.

Folate biosynthesis
- ATP + L-Glutamate + Dihydropteroate → ADP + Phosphate + H+ + Dihydrofolate in the cytosol. 7,8-dihydropteroate:L-glutamate ligase (ADP-forming) (EC 6.3.2.12, 6.3.2.17), encoded by 1423809_._3_._peg_._1175 and 1423809_._3_._peg_._1175.
- ATP + L-Glutamate + Tetrahydrofolate → ADP + Phosphate + H+ + THF-L-glutamate in the cytosol. Tetrahydrofolate:L-glutamate gamma-ligase (ADP-forming) (EC 6.3.2.17), encoded by 1423809_._3_._peg_._1175 and 1423809_._3_._peg_._1175.

superpathway of pentose and pentitol degradation
- D-Arabinonate ⇌ H2O + 2-Dehydro-3-deoxy-D-xylonate in the cytosol. D-Arabinonate hydro-lyase (EC 4.2.1.5), encoded by 1423809_._3_._peg_._1364.

superpathway of chorismate metabolism
- 1-4-Dihydroxy-2-naphthoate + Farnesylfarnesylgeraniol → CO2 + PPi + 2-Demethylmenaquinol 8 in the cytosol. 1,4-dihydroxy-2-naphthoate octaprenyltransferase (EC 2.5.1.74), no gene assigned.
- S-Adenosyl-L-methionine + 2-Demethylmenaquinol 8 → S-Adenosyl-homocysteine + H+ + Menaquinol 8 in the cytosol. S-adenosylmethione:2-demthylmenaquinole methyltransferase (menaquinone 8) (EC 2.1.1.163), no gene assigned.

Fatty acid biosynthesis
- CoA + CO2 + Acetoacetyl-ACP → Acetyl-CoA + Malonyl-acyl-carrierprotein- in the cytosol. FabH (EC 2.3.1.180), no gene assigned.

glycine betaine biosynthesis IV (from glycine)
- S-Adenosyl-homocysteine + H+ + BET → S-Adenosyl-L-methionine + Dimethylglycine in the cytosol. S-adenosyl-L-methionine:N,N-dimethylglycine N-methyltransferase (EC 2.1.1.-, 2.1.1.157, 2.1.1.161), no gene assigned.
- S-Adenosyl-homocysteine + H+ + Dimethylglycine → S-Adenosyl-L-methionine + Sarcosine in the cytosol. S-adenosyl-L-methionine:sarcosine N-methyltransferase (EC 2.1.1.-, 2.1.1.156, 2.1.1.157), no gene assigned.

L-isoleucine degradation I
- NAD + CoA + 3MOP → NADH + CO2 + 2-Methylbutyryl-CoA in the cytosol. (S)-3-methyl-2-oxopentanoate:NAD+ 2-oxidoreductase (CoA-methylbutanoylating) (EC 1.2.1.-, 1.2.1.25), no gene assigned.

heptadecane biosynthesis
- ATP + ocdca + ACP → PPi + AMP + 2 H+ + Octadecanoyl-ACP in the cytosol. stearate-[acyl-carrier-protein] ligase (EC 6.2.1.20), no gene assigned.

L-leucine degradation I
- NAD + CoA + 4MOP → NADH + CO2 + Isovaleryl-CoA in the cytosol. 4-methyl-2-oxopentanoate:NAD+ oxidoreductase (CoA-mehtylpropanoylating) (EC 1.2.1.25), no gene assigned.

Valine, leucine and isoleucine biosynthesis
- H2O + NAD + L-Isoleucine → NADH + NH3 + H+ + 3MOP in the cytosol. L-Isoleucine:NAD+ oxidoreductase(deaminating) (EC 1.4.1.9), no gene assigned.

enterobacterial common antigen biosynthesis
- UDP-N-acetylglucosamine + Undecaprenylphosphate → UMP + Undecaprenyl diphospho N-acetyl-glucosamine in the cytosol. UDP-N-acetyl-D-glucosamine:undecaprenyl-phosphate N-acetyl-D-glucosamine phosphotransferase (EC 2.7.8.33), no gene assigned.